One subsystem of Path2Models BMID000000140298, a genome-scale metabolic model of Bartonella tribocorum (strain CIP 105476 / IBS 506): 3 reactions and 1 gene.
The model assigns no subsystems; reactions are grouped by the KEGG pathway of their KEGG reaction, so a group may be only a fragment of its pathway. Arrows are two-way because the pipeline did not curate directions.

1. R05298, EC 4.1.3.-, 4.1.3.39
   pyruvate + propanal <=> 4-hydroxy-2-oxohexanoate  (intracellular)
   Genes: Btr_2080
   KEGG R05298

2. acetaldehyde:NAD+ oxidoreductase (CoA-acetylating), EC 1.2.1.10
   H(+) + NADH(2-) + acetyl-CoA(4-) <=> CoA + acetaldehyde + NAD(+)  (intracellular)
   KEGG R00228

3. 4-hydroxy-2-oxopentanoate pyruvate-lyase (acetaldehyde-forming), EC 4.1.3.39
   pyruvate + acetaldehyde <=> 4-hydroxy-2-oxopentanoate  (intracellular)
   Genes: Btr_2080
   KEGG R00750

Subsystem: Xylene degradation